2702.171 (emmamglass/bacterialvaginosis_interactions): Phenylalanine metabolism
Organism: Gardnerella vaginalis
8 reactions and 12 genes.
The model file names no subsystems; reactions are grouped by the subsystem or pathway that their identifiers have in BiGG, VMH, KEGG or MetaCyc, so a group may be only a fragment of its pathway.
Gene identifiers with a prefix, such as gva:HMPREF0424_0235, appear to be sequence matches in KEGG and can belong to other species.

reaction | equation | compartment | EC | gene rule | PMID
rxn38254_c: Phenylalanine Transaminase | Phenylpyruvate + L-Glutamate <=> L-Phenylalanine + 2-Oxoglutarate | cytosol | 2.6.1.1, 2.6.1.5, 2.6.1.57 | gva:HMPREF0424_0235 or gva:HMPREF0424_1220 | -
rxn01037_c: N-Benzoylglycine amidohydrolase | Hippurate + H2O <=> Benzoate + Glycine | cytosol | 3.5.1.32 | bstg:WT74_21855 | -
rxn04598_c: trans-Cinnamate,NADH:oxygen oxidoreductase (2,3-hydroxylating) | O2 + (E)-Cinnamate + NADH + H+ => cis-3-(3-Carboxyethenyl)-3,5-cyclohexadiene-1,2-diol + NAD | cytosol | 1.14.12.19 | soh:D1869_14870 | -
rxn04597_c: 3-phenylpropanoate,NADH:oxygen oxidoreductase (2,3-hydroxylating) | Phenylpropanoate + NADH + O2 + H+ => cis-3-(3-carboxyethyl)-3,5-cyclohexadiene-1,2-diol + NAD | cytosol | 1.14.12.19 | soh:D1869_14870 | -
rxn32389_c: 2-phenylacetamide amidohydrolase | 2-Phenylacetamide + H2O + H+ <=> NH3 + PACT | cytosol | 3.5.1.4 | vei:Veis_0353 or lagg:B0E33_10030 | -
rxn30045_c: Phenylacetate-Coa Ligase | PACT + ATP + CoA => AMP + Phenylacetyl-CoA + PPi + 2 H+ | cytosol | 6.2.1.30 | dov:DSCO28_35770 or dba:Dbac_1405 or dalk:DSCA_28400 or dwd:DSCW_47150 | -
rxn32711_c: Acetaldehyde Dehydrogenase (Acetylating) | Acetaldehyde + NAD + CoA <=> NADH + Acetyl-CoA + H+ | cytosol | 1.2.1.10 | gva:HMPREF0424_0254 | -
rxn01004_c: Phenylpyruvate keto-enol-isomerase | Phenylpyruvate <=> enol-Phenylpyruvate | cytosol | 5.3.2.1 | tee:Tel_09965 | -

Genes: dov:DSCO28_35770, dba:Dbac_1405, dalk:DSCA_28400, dwd:DSCW_47150, gva:HMPREF0424_0235, gva:HMPREF0424_1220, bstg:WT74_21855, soh:D1869_14870, vei:Veis_0353, lagg:B0E33_10030, gva:HMPREF0424_0254, tee:Tel_09965